Path2Models BMID000000142486: Pentose phosphate pathway
Organism: Helicobacter pylori (strain 51)
18 reactions and 14 genes.
The model assigns no subsystems; reactions are grouped by the KEGG pathway of their KEGG reaction, so a group may be only a fragment of its pathway. Arrows are two-way because the pipeline did not curate directions.

1. D-fructose-1,6-bisphosphate D-glyceraldehyde-3-phosphate-lyase (glycerone-phosphate-forming) (MNXR2184_i), EC 4.1.2.13
   D-fructofuranose 1,6-bisphosphate(4-) ⇌ D-glyceraldehyde 3-phosphate + glycerone phosphate  (intracellular)
   Genes: KHP_0173

2. 2-dehydro-3-deoxy-D-gluconate-6-phosphate D-glyceraldehyde-3-phosphate-lyase (MNXR1488_i), EC 4.1.2.-, 4.1.2.14
   pyruvate + D-glyceraldehyde 3-phosphate ⇌ 2-dehydro-3-deoxy-6-phosphonato-D-gluconate(3-)  (intracellular)
   Genes: KHP_0999

3. 6-Phospho-D-gluconate hydro-lyase(2-dehydro-3-deoxy-6-phospho-D-gluconate-forming) (MNXR1874_i), EC 4.2.1.12
   H2O + 2-dehydro-3-deoxy-6-phosphonato-D-gluconate(3-) ⇌ 6-phosphonatooxy-D-gluconate  (intracellular)
   Genes: KHP_1000

4. 6-Phospho-D-glucono-1,5-lactone lactonohydrolase (MNXR4190_i), EC 3.1.1.31
   H2O + 6-O-phosphono-D-glucono-1,5-lactone ⇌ H(+) + 6-phosphonatooxy-D-gluconate  (intracellular)
   Genes: KHP_1002

5. Sedoheptulose-7-phosphate:D-glyceraldehyde-3-phosphate glycolaldehyde transferase (MNXR56324_i), EC 2.2.1.1
   sedoheptulose 7-phosphate(2-) + D-glyceraldehyde 3-phosphate ⇌ D-xylulose 5-phosphate(2-) + D-ribose 5-phosphate  (intracellular)
   Genes: KHP_0350

6. ATP:D-ribose-5-phosphate diphosphotransferase (MNXR55861_i), EC 2.7.6.1
   H(+) + AMP + 5-phosphoribosyl diphosphate ⇌ ATP + D-ribose 5-phosphate  (intracellular)
   Genes: KHP_0584

7. D-Ribose 1,5-phosphomutase (MNXR55844_i), EC 5.4.2.2, 5.4.2.7
   alpha-D-ribose 1-phosphate(2-) ⇌ D-ribose 5-phosphate  (intracellular)
   Genes: KHP_1076 or KHP_1171

8. D-ribose-5-phosphate aldose-ketose-isomerase (MNXR55894_i), EC 5.3.1.20, 5.3.1.6
   D-ribulose 5-phosphate(2-) ⇌ D-ribose 5-phosphate  (intracellular)
   Genes: KHP_0744

9. D-Ribulose-5-phosphate 3-epimerase (MNXR4653_i), EC 5.1.3.1
   D-xylulose 5-phosphate(2-) ⇌ D-ribulose 5-phosphate(2-)  (intracellular)
   Genes: KHP_1401

10. D-Fructose 6-phosphate:D-glyceraldehyde-3-phosphate glycolaldehyde transferase (MNXR35646_i), EC 2.2.1.1
   D-xylulose 5-phosphate(2-) + D-erythrose 4-phosphate(2-) ⇌ D-glyceraldehyde 3-phosphate + beta-D-fructofuranose 6-phosphate(2-)  (intracellular)
   Genes: KHP_0350

11. sedoheptulose-7-phosphate:D-glyceraldehyde-3-phosphate glyceronetransferase (MNXR35645_i), EC 2.2.1.2
   D-erythrose 4-phosphate(2-) + beta-D-fructofuranose 6-phosphate(2-) ⇌ sedoheptulose 7-phosphate(2-) + D-glyceraldehyde 3-phosphate  (intracellular)
   Genes: KHP_1346

12. D-Fructose-1,6-bisphosphate 1-phosphohydrolase (MNXR39683_i), EC 3.1.3.11
   H2O + D-fructofuranose 1,6-bisphosphate(4-) ⇌ beta-D-fructofuranose 6-phosphate(2-) + phosphate  (intracellular)
   Genes: KHP_1402

13. alpha-D-Glucose 6-phosphate ketol-isomerase (MNXR35757_i), EC 5.3.1.9
   beta-D-fructofuranose 6-phosphate(2-) ⇌ alpha-D-glucose 6-phosphate(2-)  (intracellular)
   Genes: KHP_1062

14. alpha-D-Glucose 6-phosphate ketol-isomerase (MNXR6501_i), EC 5.1.3.15, 5.3.1.9
   alpha-D-glucose 6-phosphate(2-) ⇌ beta-D-glucose 6-phosphate(2-)  (intracellular)
   Genes: KHP_1062

15. D-glucose-6-phosphate:NADP+ 1-oxidoreductase (MNXR2456_i), EC 1.1.1.49
   H(+) + 6-O-phosphono-D-glucono-1,5-lactone + NADPH ⇌ NADP(+) + beta-D-glucose 6-phosphate(2-)  (intracellular)
   Genes: KHP_1001

16. ATP:D-fructose-6-phosphate 1-phosphotransferase (MNXR39694_i), EC 2.7.1.11
   H(+) + D-fructofuranose 1,6-bisphosphate(4-) + ADP ⇌ ATP + beta-D-fructofuranose 6-phosphate(2-)  (intracellular)
   Genes: KHP_1402

17. ADP:D-fructose-6-phosphate 1-phosphotransferase (MNXR39702_i), EC 2.7.1.146
   H(+) + AMP + D-fructofuranose 1,6-bisphosphate(4-) ⇌ ADP + beta-D-fructofuranose 6-phosphate(2-)  (intracellular)
   Genes: KHP_1402

18. 2-deoxy-D-ribose 1-phosphate 1,5-phosphomutase (MNXR4396_i), EC 5.4.2.7
   2-deoxy-alpha-D-ribose 1-phosphate(2-) ⇌ 2-deoxy-D-ribofuranose 5-phosphate(2-)  (intracellular)
   Genes: KHP_1076